One subsystem of Generated by homology with MetaCyc database (JunGeng/Microbiota-D3), a genome-scale metabolic model of Akkermansia muciniphila: 4 reactions and 4 genes.

1. mutarotase;galactose-1-epimerase;Aldose 1-epimerase;aldose-1-epimerase, EC 5.1.3.3
   beta-D-galactopyranose ⇌ alpha-D-galactopyranose  (system)
   Genes: WP_012420348.1

2. galactokinase, EC 2.7.1.6
   alpha-D-galactopyranose + ATP ⇌ ADP + alpha-D-galactose 1-phosphate + H+  (system)
   Genes: WP_012420016.1

3. UDP-glucose 4-epimerase;UDP-galactose 4-epimerase;UDP-D-glucose/UDP-D-galactose 4-epimerase;UDP-glucose-4-epimerase, EC 5.1.3.2
   UDP-alpha-D-glucose ⇌ UDP-alpha-D-galactose  (system)
   Genes: WP_012420166.1

4. phosphoglucomutase;alpha-phosphoglucomutase, EC 5.4.2.2
   alpha-D-glucopyranose 1-phosphate ⇌ D-glucose-6-phosphate  (system)
   Genes: WP_042448559.1

Genes: WP_012420016.1, WP_012420348.1, WP_012420166.1, WP_042448559.1

Subsystem: D-galactose degradation V (Leloir pathway)